RNA polymerase - Polynucleobacter sp. TUM22923
KEGG pathway polt03020
Organism: Polynucleobacter sp. TUM22923 (Prokaryotes > Bacteria > Betaproteobacteria > Polynucleobacter)
Derived from the reference map by orthology, which does not show that the pathway is active here.
Only part of this genome's gene assignments is listed here.
Class: Genetic Information Processing > Transcription

Genes
* rpoA (TUM22923_00740): DNA-directed RNA polymerase subunit alpha [K03040; EC 2.7.7.6]
* rpoB (TUM22923_00420): DNA-directed RNA polymerase subunit beta [K03043; EC 2.7.7.6]
* rpoC (TUM22923_00430): DNA-directed RNA polymerase subunit beta' [K03046; EC 2.7.7.6]
* rpoZ (TUM22923_06060): DNA-directed RNA polymerase subunit omega [K03060; EC 2.7.7.6]
